One subsystem of AGORA2 Clostridium botulinum BKT015925, a genome-scale metabolic model of Clostridium botulinum BKT015925, version 2.01: 3 reactions and 1 gene.

- 3-Fluorocyclohexadiene-cis,cis-1,2-diol-1-carboxylate + Nicotinamide adenine dinucleotide -> 3-Fluorocatechol + Carbon dioxide + Nicotinamide adenine dinucleotide - reduced in the cytosol. 3-fluorocyclohexadiene-cis,cis-1,2-diol-1-carboxylate:NAD+oxidoreductase (decarboxylating), encoded by CBC4_RS09970.
- 4-Fluorocyclohexadiene-cis,cis-1,2-diol-1-carboxylate + Nicotinamide adenine dinucleotide <-> 4-Fluorocatechol + Carbon dioxide + Nicotinamide adenine dinucleotide - reduced in the cytosol. 4-fluorocyclohexadiene-cis,cis-1,2-diol-1-carboxylate:NAD+oxidoreductase (decarboxylating), encoded by CBC4_RS09970.
- 5-Fluorocyclohexadiene-cis,cis-1,2-diol-1-carboxylate + Nicotinamide adenine dinucleotide <-> 4-Fluorocatechol + Carbon dioxide + Nicotinamide adenine dinucleotide - reduced in the cytosol. 5-Fluorocyclohexadiene-cis,cis-1,2-diol-1-carboxylate:NAD+oxidoreductase (decarboxylating), encoded by CBC4_RS09970.

Subsystem: Fluorobenzoate degradation